One subsystem of target_model_Cluster16_t1pks_otherks_t2pks (kaist-sbml/gem), a genome-scale metabolic model of an organism or community that the file does not name: 4 reactions and 5 genes.

- 5,10-Methylenetetrahydrofolate + dihydrolipoylprotein + Ammonium ⇌ 5,6,7,8-Tetrahydrofolate + S(8)-aminomethyldihydrolipoylprotein in the cytoplasm. S-aminomethyldihydrolipoylprotein:(6S)-tetrahydrofolate aminomethyltransferase (ammonia-forming), encoded by SAP1_RS20840 or SAP1_RS35800.
- Ammonium + methylglyoxal + Hydrogen peroxide ⇌ H2O + ammonioacetone + O2 in the cytoplasm. aminoacetone:oxygen oxidoreductase(deaminating), encoded by SAP1_RS11320.
- H2O + Ectoine ⇌ N(gamma)-Acetyldiaminobutyrate in the cytoplasm. Ectoine hydro-lyase, encoded by SAP1_RS32980.
- H+ + CoA + N(gamma)-Acetyldiaminobutyrate ⇌ L-2,4-diazaniumylbutyrate + Acetyl-CoA in the cytoplasm. acetyl-CoA:L-2,4-diaminobutanoate N4-acetyltransferase, encoded by SAP1_RS32990.

Genes: SAP1_RS20840, SAP1_RS35800, SAP1_RS11320, SAP1_RS32990, SAP1_RS32980

Subsystem: Glycine, serine and threonine metabolism